Transport reactions in Homo sapiens (part 7 of 23)
Subsystem of blankName (saracardoso/Metabolic_Models), a genome-scale metabolic model of Homo sapiens. It holds 4034 reactions and 586 genes.

914. MAR05514
   methionine [cytosol] + tyrosine [extracellular] <=> methionine [extracellular] + tyrosine [cytosol]
   Genes: SLC7A5
   Evidence: PMID 14770309, 14770310
   MetaNetX MNXR105553

915. MAR05517
   methionine [cytosol] + proline [extracellular] <=> methionine [extracellular] + proline [cytosol]
   Genes: SLC7A5
   Evidence: PMID 14770309, 14770310
   MetaNetX MNXR105555

916. MAR05519
   methionine [cytosol] + valine [extracellular] <=> methionine [extracellular] + valine [cytosol]
   Genes: SLC7A5
   Evidence: PMID 14770309, 14770310
   MetaNetX MNXR105557

917. MAR05520
   methionine [cytosol] + threonine [extracellular] <=> methionine [extracellular] + threonine [cytosol]
   Genes: SLC7A5
   Evidence: PMID 14770309, 14770310
   MetaNetX MNXR105558

918. MAR05522
   isoleucine [cytosol] + methionine [extracellular] <=> isoleucine [extracellular] + methionine [cytosol]
   Genes: SLC7A5
   Evidence: PMID 14770309, 14770310
   MetaNetX MNXR105560

919. MAR05511
   isoleucine [cytosol] + serine [extracellular] <=> isoleucine [extracellular] + serine [cytosol]
   Genes: SLC7A5
   Evidence: PMID 14770309, 14770310
   MetaNetX MNXR105550

920. MAR05532
   isoleucine [cytosol] + tryptophan [extracellular] <=> isoleucine [extracellular] + tryptophan [cytosol]
   Genes: SLC7A5 or ABCA1
   Evidence: PMID 14770309, 14770310
   MetaNetX MNXR105570

921. MAR05541
   isoleucine [cytosol] + phenylalanine [extracellular] <=> isoleucine [extracellular] + phenylalanine [cytosol]
   Genes: SLC7A5 or ABCA1
   Evidence: PMID 14770309, 14770310
   MetaNetX MNXR100819

922. MAR05549
   isoleucine [cytosol] + tyrosine [extracellular] <=> isoleucine [extracellular] + tyrosine [cytosol]
   Genes: SLC7A5
   Evidence: PMID 14770309, 14770310
   MetaNetX MNXR105580

923. MAR05562
   isoleucine [cytosol] + leucine [extracellular] <=> isoleucine [extracellular] + leucine [cytosol]
   Genes: SLC7A5
   Evidence: PMID 14770309, 14770310
   MetaNetX MNXR100817

924. MAR05567
   isoleucine [cytosol] + proline [extracellular] <=> isoleucine [extracellular] + proline [cytosol]
   Genes: SLC7A5
   Evidence: PMID 14770309, 14770310
   MetaNetX MNXR105596

925. MAR05574
   isoleucine [cytosol] + valine [extracellular] <=> isoleucine [extracellular] + valine [cytosol]
   Genes: SLC7A5
   Evidence: PMID 14770309, 14770310
   MetaNetX MNXR105603

926. MAR05576
   isoleucine [cytosol] + threonine [extracellular] <=> isoleucine [extracellular] + threonine [cytosol]
   Genes: SLC7A5
   Evidence: PMID 14770309, 14770310
   MetaNetX MNXR105605

927. MAR05815
   isoleucine [extracellular] + Na+ [extracellular] + serine [cytosol] => isoleucine [cytosol] + Na+ [cytosol] + serine [extracellular]
   Genes: SLC7A6
   Evidence: PMID 14770309, 14770310
   MetaNetX MNXR105812 Closed in the default model.

928. MAR05646
   isoleucine [cytosol] + Na+ [extracellular] + serine [extracellular] => isoleucine [extracellular] + Na+ [cytosol] + serine [cytosol]
   Genes: SLC7A6 or SLC7A5
   Evidence: PMID 14770309, 14770310
   MetaNetX MNXR105658

929. MAR05816
   isoleucine [extracellular] + methionine [cytosol] + Na+ [extracellular] => isoleucine [cytosol] + methionine [extracellular] + Na+ [cytosol]
   Genes: SLC7A6
   Evidence: PMID 14770309, 14770310
   MetaNetX MNXR105813 Closed in the default model.

930. MAR05661
   isoleucine [cytosol] + methionine [extracellular] + Na+ [extracellular] => isoleucine [extracellular] + methionine [cytosol] + Na+ [cytosol]
   Genes: SLC7A6 or SLC7A5
   Evidence: PMID 14770309, 14770310
   MetaNetX MNXR105673

931. MAR05817
   isoleucine [extracellular] + Na+ [extracellular] + tryptophan [cytosol] => isoleucine [cytosol] + Na+ [cytosol] + tryptophan [extracellular]
   Genes: SLC7A6
   Evidence: PMID 14770309, 14770310
   MetaNetX MNXR105814 Closed in the default model.

932. MAR05676
   isoleucine [cytosol] + Na+ [extracellular] + tryptophan [extracellular] => isoleucine [extracellular] + Na+ [cytosol] + tryptophan [cytosol]
   Genes: SLC7A6 or SLC7A5
   Evidence: PMID 14770309, 14770310
   MetaNetX MNXR105688

933. MAR05818
   isoleucine [extracellular] + Na+ [extracellular] + phenylalanine [cytosol] => isoleucine [cytosol] + Na+ [cytosol] + phenylalanine [extracellular]
   Genes: SLC7A6
   Evidence: PMID 14770309, 14770310
   MetaNetX MNXR105815 Closed in the default model.

934. MAR05691
   isoleucine [cytosol] + Na+ [extracellular] + phenylalanine [extracellular] => isoleucine [extracellular] + Na+ [cytosol] + phenylalanine [cytosol]
   Genes: SLC7A6
   Evidence: PMID 14770309, 14770310
   MetaNetX MNXR105703 Closed in the default model.

935. MAR05819
   isoleucine [extracellular] + Na+ [extracellular] + tyrosine [cytosol] => isoleucine [cytosol] + Na+ [cytosol] + tyrosine [extracellular]
   Genes: SLC7A6
   Evidence: PMID 14770309, 14770310
   MetaNetX MNXR105816 Closed in the default model.

936. MAR05706
   isoleucine [cytosol] + Na+ [extracellular] + tyrosine [extracellular] => isoleucine [extracellular] + Na+ [cytosol] + tyrosine [cytosol]
   Genes: SLC7A6
   Evidence: PMID 14770309, 14770310
   MetaNetX MNXR105718 Closed in the default model.

937. MAR05821
   isoleucine [extracellular] + leucine [cytosol] + Na+ [extracellular] => isoleucine [cytosol] + leucine [extracellular] + Na+ [cytosol]
   Genes: SLC7A6
   Evidence: PMID 14770309, 14770310
   MetaNetX MNXR105818 Closed in the default model.

938. MAR05736
   isoleucine [cytosol] + leucine [extracellular] + Na+ [extracellular] => isoleucine [extracellular] + leucine [cytosol] + Na+ [cytosol]
   Genes: SLC7A6
   Evidence: PMID 14770309, 14770310
   MetaNetX MNXR105743 Closed in the default model.

939. MAR05822
   isoleucine [extracellular] + Na+ [extracellular] + proline [cytosol] => isoleucine [cytosol] + Na+ [cytosol] + proline [extracellular]
   Genes: SLC7A6
   Evidence: PMID 14770309, 14770310
   MetaNetX MNXR105819 Closed in the default model.

940. MAR05751
   isoleucine [cytosol] + Na+ [extracellular] + proline [extracellular] => isoleucine [extracellular] + Na+ [cytosol] + proline [cytosol]
   Genes: SLC7A6
   Evidence: PMID 14770309, 14770310
   MetaNetX MNXR105758 Closed in the default model.

941. MAR05824
   isoleucine [extracellular] + Na+ [extracellular] + valine [cytosol] => isoleucine [cytosol] + Na+ [cytosol] + valine [extracellular]
   Genes: SLC7A6
   Evidence: PMID 14770309, 14770310
   MetaNetX MNXR105821 Closed in the default model.

942. MAR05781
   isoleucine [cytosol] + Na+ [extracellular] + valine [extracellular] => isoleucine [extracellular] + Na+ [cytosol] + valine [cytosol]
   Genes: SLC7A6
   Evidence: PMID 14770309, 14770310
   MetaNetX MNXR105783 Closed in the default model.

943. MAR05825
   isoleucine [extracellular] + Na+ [extracellular] + threonine [cytosol] => isoleucine [cytosol] + Na+ [cytosol] + threonine [extracellular]
   Genes: SLC7A6
   Evidence: PMID 14770309, 14770310
   MetaNetX MNXR105822 Closed in the default model.

944. MAR05796
   isoleucine [cytosol] + Na+ [extracellular] + threonine [extracellular] => isoleucine [extracellular] + Na+ [cytosol] + threonine [cytosol]
   Genes: SLC7A6
   Evidence: PMID 14770309, 14770310
   MetaNetX MNXR105793 Closed in the default model.

945. MAR05902
   isoleucine [extracellular] + lysine [cytosol] + Na+ [extracellular] => isoleucine [cytosol] + lysine [extracellular] + Na+ [cytosol]
   Genes: SLC7A6
   Evidence: PMID 14770309, 14770310
   MetaNetX MNXR105898 Closed in the default model.

946. MAR05922
   isoleucine [cytosol] + lysine [extracellular] => isoleucine [extracellular] + lysine [cytosol]
   Genes: SLC7A9 and SLC7A6 and SLC3A1
   Evidence: PMID 14770309, 14770310
   MetaNetX MNXR105918 Closed in the default model.

947. MAR05904
   isoleucine [extracellular] + Na+ [extracellular] + ornithine [cytosol] => isoleucine [cytosol] + Na+ [cytosol] + ornithine [extracellular]
   Genes: SLC7A6
   Evidence: PMID 14770309, 14770310
   MetaNetX MNXR105900 Closed in the default model.

948. MAR05954
   isoleucine [cytosol] + ornithine [extracellular] => isoleucine [extracellular] + ornithine [cytosol]
   Genes: SLC7A9 and SLC7A6 and SLC3A1
   Evidence: PMID 14770309, 14770310
   MetaNetX MNXR105948 Closed in the default model.

949. MAR09594
   chloride [extracellular] + isoleucine [extracellular] + 2 Na+ [extracellular] => chloride [cytosol] + isoleucine [cytosol] + 2 Na+ [cytosol]
   Genes: SLC6A9 or SLC6A14 Closed in the default model.

950. MAR05107
   isoleucine [cytosol] + H+ [inner mitochondria] => H+ [mitochondria] + isoleucine [mitochondria]
   MetaNetX MNXR100824 Closed in the default model.

951. Transport of Isoleucine, Mitochondrial (MAR01464), EC 1.1.1.42
   isoleucine [cytosol] => isoleucine [mitochondria]
   Evidence: PMID 11004451
   MetaNetX MNXR100824 Closed in the default model.

952. Iso-Leucine Transport by B0At3 (MAR09891)
   chloride [extracellular] + isoleucine [extracellular] + Na+ [extracellular] => chloride [cytosol] + isoleucine [cytosol] + Na+ [cytosol]
   Genes: CLTRN and SLC6A18 Closed in the default model.

953. MAR05854
   Na+ [extracellular] + ornithine [cytosol] + tryptophan [extracellular] => Na+ [cytosol] + ornithine [extracellular] + tryptophan [cytosol]
   Genes: SLC7A6
   Evidence: PMID 14770309, 14770310
   MetaNetX MNXR105850 Closed in the default model.

954. MAR05942
   ornithine [extracellular] + serine [cytosol] => ornithine [cytosol] + serine [extracellular]
   Genes: SLC7A9 and SLC7A6 and SLC3A1
   Evidence: PMID 14770309, 14770310
   MetaNetX MNXR105937 Closed in the default model.

955. MAR05859
   Na+ [extracellular] + ornithine [cytosol] + phenylalanine [extracellular] => Na+ [cytosol] + ornithine [extracellular] + phenylalanine [cytosol]
   Genes: SLC7A6
   Evidence: PMID 14770309, 14770310
   MetaNetX MNXR105855 Closed in the default model.

956. MAR05943
   methionine [cytosol] + ornithine [extracellular] => methionine [extracellular] + ornithine [cytosol]
   Genes: SLC7A9 and SLC7A6 and SLC3A1
   Evidence: PMID 14770309, 14770310
   MetaNetX MNXR105938 Closed in the default model.

957. MAR05650
   methionine [extracellular] + Na+ [extracellular] + serine [cytosol] => methionine [cytosol] + Na+ [cytosol] + serine [extracellular]
   Genes: SLC7A6 or SLC7A5
   Evidence: PMID 14770309, 14770310
   MetaNetX MNXR105662

958. MAR05635
   methionine [cytosol] + Na+ [extracellular] + serine [extracellular] => methionine [extracellular] + Na+ [cytosol] + serine [cytosol]
   Genes: SLC7A6 or SLC7A5
   Evidence: PMID 14770309, 14770310
   MetaNetX MNXR105650

959. MAR05651
   methionine [extracellular] + Na+ [extracellular] + tryptophan [cytosol] => methionine [cytosol] + Na+ [cytosol] + tryptophan [extracellular]
   Genes: SLC7A6 or SLC7A5
   Evidence: PMID 14770309, 14770310
   MetaNetX MNXR105663

960. MAR05666
   methionine [cytosol] + Na+ [extracellular] + tryptophan [extracellular] => methionine [extracellular] + Na+ [cytosol] + tryptophan [cytosol]
   Genes: SLC7A6 or SLC7A5
   Evidence: PMID 14770309, 14770310
   MetaNetX MNXR105678

961. MAR05652
   methionine [extracellular] + Na+ [extracellular] + phenylalanine [cytosol] => methionine [cytosol] + Na+ [cytosol] + phenylalanine [extracellular]
   Genes: SLC7A6 or SLC7A5
   Evidence: PMID 14770309, 14770310
   MetaNetX MNXR105664

962. MAR05681
   methionine [cytosol] + Na+ [extracellular] + phenylalanine [extracellular] => methionine [extracellular] + Na+ [cytosol] + phenylalanine [cytosol]
   Genes: SLC7A6
   Evidence: PMID 14770309, 14770310
   MetaNetX MNXR105693 Closed in the default model.

963. MAR05653
   methionine [extracellular] + Na+ [extracellular] + tyrosine [cytosol] => methionine [cytosol] + Na+ [cytosol] + tyrosine [extracellular]
   Genes: SLC7A6 or SLC7A5
   Evidence: PMID 14770309, 14770310
   MetaNetX MNXR105665

964. MAR05696
   methionine [cytosol] + Na+ [extracellular] + tyrosine [extracellular] => methionine [extracellular] + Na+ [cytosol] + tyrosine [cytosol]
   Genes: SLC7A6
   Evidence: PMID 14770309, 14770310
   MetaNetX MNXR105708 Closed in the default model.

965. MAR05655
   leucine [cytosol] + methionine [extracellular] + Na+ [extracellular] => leucine [extracellular] + methionine [cytosol] + Na+ [cytosol]
   Genes: SLC7A6 or SLC7A5
   Evidence: PMID 14770309, 14770310
   MetaNetX MNXR105667

966. MAR05725
   leucine [extracellular] + Na+ [extracellular] + serine [cytosol] => leucine [cytosol] + Na+ [cytosol] + serine [extracellular]
   Genes: SLC7A6
   Evidence: PMID 14770309, 14770310
   MetaNetX MNXR105732 Closed in the default model.

967. MAR05640
   leucine [cytosol] + Na+ [extracellular] + serine [extracellular] => leucine [extracellular] + Na+ [cytosol] + serine [cytosol]
   Genes: SLC7A6 or SLC7A5
   Evidence: PMID 14770309, 14770310
   MetaNetX MNXR105654

968. MAR05726
   leucine [extracellular] + methionine [cytosol] + Na+ [extracellular] => leucine [cytosol] + methionine [extracellular] + Na+ [cytosol]
   Genes: SLC7A6
   Evidence: PMID 14770309, 14770310
   MetaNetX MNXR105733 Closed in the default model.

969. MAR05670
   leucine [cytosol] + Na+ [extracellular] + tryptophan [extracellular] => leucine [extracellular] + Na+ [cytosol] + tryptophan [cytosol]
   Genes: SLC7A6 or SLC7A5
   Evidence: PMID 14770309, 14770310
   MetaNetX MNXR105682

970. MAR05727
   leucine [extracellular] + Na+ [extracellular] + tryptophan [cytosol] => leucine [cytosol] + Na+ [cytosol] + tryptophan [extracellular]
   Genes: SLC7A6
   Evidence: PMID 14770309, 14770310
   MetaNetX MNXR105734 Closed in the default model.

971. MAR05685
   leucine [cytosol] + Na+ [extracellular] + phenylalanine [extracellular] => leucine [extracellular] + Na+ [cytosol] + phenylalanine [cytosol]
   Genes: SLC7A6
   Evidence: PMID 14770309, 14770310
   MetaNetX MNXR105697 Closed in the default model.

972. MAR05728
   leucine [extracellular] + Na+ [extracellular] + phenylalanine [cytosol] => leucine [cytosol] + Na+ [cytosol] + phenylalanine [extracellular]
   Genes: SLC7A6
   Evidence: PMID 14770309, 14770310
   MetaNetX MNXR105735 Closed in the default model.

973. MAR05700
   leucine [cytosol] + Na+ [extracellular] + tyrosine [extracellular] => leucine [extracellular] + Na+ [cytosol] + tyrosine [cytosol]
   Genes: SLC7A6
   Evidence: PMID 14770309, 14770310
   MetaNetX MNXR105712 Closed in the default model.

974. MAR05729
   leucine [extracellular] + Na+ [extracellular] + tyrosine [cytosol] => leucine [cytosol] + Na+ [cytosol] + tyrosine [extracellular]
   Genes: SLC7A6
   Evidence: PMID 14770309, 14770310
   MetaNetX MNXR105736 Closed in the default model.

975. MAR05746
   leucine [cytosol] + Na+ [extracellular] + proline [extracellular] => leucine [extracellular] + Na+ [cytosol] + proline [cytosol]
   Genes: SLC7A6
   Evidence: PMID 14770309, 14770310
   MetaNetX MNXR105753 Closed in the default model.

976. MAR05731
   leucine [extracellular] + Na+ [extracellular] + proline [cytosol] => leucine [cytosol] + Na+ [cytosol] + proline [extracellular]
   Genes: SLC7A6
   Evidence: PMID 14770309, 14770310
   MetaNetX MNXR105738 Closed in the default model.

977. MAR05776
   leucine [cytosol] + Na+ [extracellular] + valine [extracellular] => leucine [extracellular] + Na+ [cytosol] + valine [cytosol]
   Genes: SLC7A6
   Evidence: PMID 14770309, 14770310
   MetaNetX MNXR105778 Closed in the default model.

978. MAR05733
   leucine [extracellular] + Na+ [extracellular] + valine [cytosol] => leucine [cytosol] + Na+ [cytosol] + valine [extracellular]
   Genes: SLC7A6
   Evidence: PMID 14770309, 14770310
   MetaNetX MNXR105740 Closed in the default model.

979. MAR05791
   leucine [cytosol] + Na+ [extracellular] + threonine [extracellular] => leucine [extracellular] + Na+ [cytosol] + threonine [cytosol]
   Genes: SLC7A6
   Evidence: PMID 14770309, 14770310
   MetaNetX MNXR105789 Closed in the default model.

980. MAR05734
   leucine [extracellular] + Na+ [extracellular] + threonine [cytosol] => leucine [cytosol] + Na+ [cytosol] + threonine [extracellular]
   Genes: SLC7A6
   Evidence: PMID 14770309, 14770310
   MetaNetX MNXR105741 Closed in the default model.

981. MAR05916
   leucine [cytosol] + lysine [extracellular] => leucine [extracellular] + lysine [cytosol]
   Genes: SLC7A9 and SLC7A6 and SLC3A1
   Evidence: PMID 14770309, 14770310
   MetaNetX MNXR105912 Closed in the default model.

982. MAR05874
   leucine [extracellular] + Na+ [extracellular] + ornithine [cytosol] => leucine [cytosol] + Na+ [cytosol] + ornithine [extracellular]
   Genes: SLC7A6
   Evidence: PMID 14770309, 14770310
   MetaNetX MNXR105870 Closed in the default model.

983. MAR05948
   leucine [cytosol] + ornithine [extracellular] => leucine [extracellular] + ornithine [cytosol]
   Genes: SLC7A9 and SLC7A6 and SLC3A1
   Evidence: PMID 14770309, 14770310 Closed in the default model.

984. MAR09595
   chloride [extracellular] + leucine [extracellular] + 2 Na+ [extracellular] => chloride [cytosol] + leucine [cytosol] + 2 Na+ [cytosol]
   Genes: SLC6A9 or SLC6A14 Closed in the default model.

985. MAR05109
   leucine [cytosol] + H+ [inner mitochondria] => H+ [mitochondria] + leucine [mitochondria]
   MetaNetX MNXR101057 Closed in the default model.

986. Transport of L-Leucine, Mitochondrial (MAR01480), EC 1.1.1.28
   leucine [cytosol] => leucine [mitochondria]
   Evidence: PMID 11004451
   MetaNetX MNXR101057 Closed in the default model.

987. Transport of 3, 4-Dihydroxy-L-Phenylalanine by Lat1 in Association with 4F2Hc, Across the Apical Surface of the Membranes (MAR06859)
   L-dopa [extracellular] + leucine [cytosol] => L-dopa [cytosol] + leucine [extracellular]
   Genes: SLC7A5 and SLC3A2
   Evidence: PMID 19035290, 12634921, 11901210
   MetaNetX MNXR94837

988. MAR08081
   L-dopa [cytosol] => L-dopa [extracellular]
   Genes: SLC16A10
   MetaNetX MNXR94838 Closed in the default model.

989. Transport of L-Kynurenine (MAR09403), EC 5.1.3.1
   leucine [cytosol] + kynurenine [extracellular] <=> kynurenine [cytosol] + leucine [extracellular]
   Genes: SLC43A1

990. Transport of L-Kynurenine (MAR09274)
   kynurenine [extracellular] <=> kynurenine [cytosol]
   Genes: SLC43A1 or SLC43A2

991. Leucine Transport by B0At3 (MAR09892)
   chloride [extracellular] + leucine [extracellular] + Na+ [extracellular] => chloride [cytosol] + leucine [cytosol] + Na+ [cytosol]
   Genes: CLTRN and SLC6A18 Closed in the default model.

992. Transport of L-Cystine in Exchange of L-Leucine by B0, +At Transporter (MAR06892)
   cystine [extracellular] + leucine [cytosol] => cystine [cytosol] + leucine [extracellular]
   Genes: SLC7A9 and SLC3A1
   Evidence: PMID 10958334, 19184091, 18195088, 11546643
   MetaNetX MNXR97016 Closed in the default model.

993. Transport of Methyl-Histidine by System L Transport (Lat1) (MAR09974), EC 3.1.1.4
   leucine [cytosol] + 3-Methylhistidine [extracellular] <=> leucine [extracellular] + 3-Methylhistidine [cytosol]
   Evidence: PMID 2506342

994. Transport of 3-O-Methyldopa (MAR10162)
   leucine [cytosol] + 3-O-methyldopa [extracellular] <=> 3-O-methyldopa [cytosol] + leucine [extracellular]
   Evidence: PMID 2095572

995. Transport of 3-Methoxy-Tyrosine into Mitochondrial (MAR11469)
   3-O-methyldopa [cytosol] => 3-O-methyldopa [mitochondria] Closed in the default model.

996. Transport of Methyl-Histidine by System N Transport (MAR09973), EC 3.1.1.4
   Na+ [cytosol] + 3-Methylhistidine [cytosol] => Na+ [extracellular] + 3-Methylhistidine [extracellular]
   Evidence: PMID 2506342 Closed in the default model.

997. Transport of Methyl-Histidine by System L Transport (Lat2) (MAR09975), EC 3.1.1.4
   phenylalanine [cytosol] + 3-Methylhistidine [extracellular] => phenylalanine [extracellular] + 3-Methylhistidine [cytosol]
   Evidence: PMID 2506342 Closed in the default model.

998. MAR05319
   Na+ [extracellular] + phenylalanine [extracellular] => Na+ [cytosol] + phenylalanine [cytosol]
   Genes: SLC7A2 or SLC38A1 or SLC38A2 or SLC38A4 or SLC7A1 or SLC7A3 or SLC6A19 or SLC6A14
   MetaNetX MNXR102636 Closed in the default model.

999. MAR05082
   phenylalanine [cytosol] => phenylalanine [extracellular]
   Genes: (SLC7A8 and SLC3A2) or SLC7A2 or SLC7A5 or SLC16A10 or SLC36A1 or SLC7A1 or SLC43A1 or SLC7A7 or SLC7A3 or SLC43A2
   Evidence: PMID 12930836, 16288981, 911815, 10049700, 10574970, 11389679, 11557028, 11564694, 12824232, 14574404
   MetaNetX MNXR102637 Closed in the default model.

1000. MAR05502
   phenylalanine [cytosol] + serine [extracellular] <=> phenylalanine [extracellular] + serine [cytosol]
   Genes: SLC7A5
   Evidence: PMID 14770309, 14770310
   MetaNetX MNXR105541

1001. MAR05523
   phenylalanine [cytosol] + tryptophan [extracellular] <=> phenylalanine [extracellular] + tryptophan [cytosol]
   Genes: SLC7A5
   Evidence: PMID 14770309, 14770310
   MetaNetX MNXR105561

1002. MAR05533
   phenylalanine [cytosol] + tyrosine [extracellular] <=> phenylalanine [extracellular] + tyrosine [cytosol]
   Genes: SLC7A5 or ABCA1
   Evidence: PMID 14770309, 14770310
   MetaNetX MNXR104997

1003. MAR05536
   phenylalanine [cytosol] + proline [extracellular] <=> phenylalanine [extracellular] + proline [cytosol]
   Genes: SLC7A5 or ABCA1
   Evidence: PMID 14770309, 14770310
   MetaNetX MNXR105571

1004. MAR05538
   phenylalanine [cytosol] + valine [extracellular] <=> phenylalanine [extracellular] + valine [cytosol]
   Genes: SLC7A5 or ABCA1
   Evidence: PMID 14770309, 14770310
   MetaNetX MNXR105185

1005. MAR05539
   phenylalanine [cytosol] + threonine [extracellular] <=> phenylalanine [extracellular] + threonine [cytosol]
   Genes: SLC7A5 or ABCA1
   Evidence: PMID 14770309, 14770310
   MetaNetX MNXR104844

1006. MAR05680
   Na+ [extracellular] + phenylalanine [extracellular] + serine [cytosol] => Na+ [cytosol] + phenylalanine [cytosol] + serine [extracellular]
   Genes: SLC7A6
   Evidence: PMID 14770309, 14770310
   MetaNetX MNXR105692 Closed in the default model.

1007. MAR05637
   Na+ [extracellular] + phenylalanine [cytosol] + serine [extracellular] => Na+ [cytosol] + phenylalanine [extracellular] + serine [cytosol]
   Genes: SLC7A6 or SLC7A5
   Evidence: PMID 14770309, 14770310
   MetaNetX MNXR105652

1008. MAR05682
   Na+ [extracellular] + phenylalanine [extracellular] + tryptophan [cytosol] => Na+ [cytosol] + phenylalanine [cytosol] + tryptophan [extracellular]
   Genes: SLC7A6
   Evidence: PMID 14770309, 14770310
   MetaNetX MNXR105694 Closed in the default model.

1009. MAR05667
   Na+ [extracellular] + phenylalanine [cytosol] + tryptophan [extracellular] => Na+ [cytosol] + phenylalanine [extracellular] + tryptophan [cytosol]
   Genes: SLC7A6 or SLC7A5
   Evidence: PMID 14770309, 14770310
   MetaNetX MNXR105679

1010. MAR05683
   Na+ [extracellular] + phenylalanine [extracellular] + tyrosine [cytosol] => Na+ [cytosol] + phenylalanine [cytosol] + tyrosine [extracellular]
   Genes: SLC7A6
   Evidence: PMID 14770309, 14770310
   MetaNetX MNXR105695 Closed in the default model.

1011. MAR05698
   Na+ [extracellular] + phenylalanine [cytosol] + tyrosine [extracellular] => Na+ [cytosol] + phenylalanine [extracellular] + tyrosine [cytosol]
   Genes: SLC7A6
   Evidence: PMID 14770309, 14770310
   MetaNetX MNXR105710 Closed in the default model.

1012. MAR05686
   Na+ [extracellular] + phenylalanine [extracellular] + proline [cytosol] => Na+ [cytosol] + phenylalanine [cytosol] + proline [extracellular]
   Genes: SLC7A6
   Evidence: PMID 14770309, 14770310
   MetaNetX MNXR105698 Closed in the default model.

1013. MAR05743
   Na+ [extracellular] + phenylalanine [cytosol] + proline [extracellular] => Na+ [cytosol] + phenylalanine [extracellular] + proline [cytosol]
   Genes: SLC7A6
   Evidence: PMID 14770309, 14770310
   MetaNetX MNXR105750 Closed in the default model.

1014. MAR05688
   Na+ [extracellular] + phenylalanine [extracellular] + valine [cytosol] => Na+ [cytosol] + phenylalanine [cytosol] + valine [extracellular]
   Genes: SLC7A6
   Evidence: PMID 14770309, 14770310
   MetaNetX MNXR105700 Closed in the default model.

1015. MAR05773
   Na+ [extracellular] + phenylalanine [cytosol] + valine [extracellular] => Na+ [cytosol] + phenylalanine [extracellular] + valine [cytosol]
   Genes: SLC7A6
   Evidence: PMID 14770309, 14770310
   MetaNetX MNXR105775 Closed in the default model.

1016. MAR05689
   Na+ [extracellular] + phenylalanine [extracellular] + threonine [cytosol] => Na+ [cytosol] + phenylalanine [cytosol] + threonine [extracellular]
   Genes: SLC7A6
   Evidence: PMID 14770309, 14770310
   MetaNetX MNXR105701 Closed in the default model.

1017. MAR05788
   Na+ [extracellular] + phenylalanine [cytosol] + threonine [extracellular] => Na+ [cytosol] + phenylalanine [extracellular] + threonine [cytosol]
   Genes: SLC7A6
   Evidence: PMID 14770309, 14770310
   MetaNetX MNXR105787 Closed in the default model.

1018. Transport of L-Phenylalanine by Atb0 Transporter (MAR07179)
   chloride [extracellular] + 2 Na+ [extracellular] + phenylalanine [extracellular] => chloride [cytosol] + 2 Na+ [cytosol] + phenylalanine [cytosol]
   Genes: SLC6A14
   Evidence: PMID 18195088
   MetaNetX MNXR102623 Closed in the default model.

1019. MAR05945
   ornithine [extracellular] + phenylalanine [cytosol] => ornithine [cytosol] + phenylalanine [extracellular]
   Genes: SLC7A9 and SLC7A6 and SLC3A1
   Evidence: PMID 14770309, 14770310
   MetaNetX MNXR105940 Closed in the default model.

1020. MAR05864
   Na+ [extracellular] + ornithine [cytosol] + tyrosine [extracellular] => Na+ [cytosol] + ornithine [extracellular] + tyrosine [cytosol]
   Genes: SLC7A6
   Evidence: PMID 14770309, 14770310
   MetaNetX MNXR105860 Closed in the default model.

1021. MAR05944
   ornithine [extracellular] + tryptophan [cytosol] => ornithine [cytosol] + tryptophan [extracellular]
   Genes: SLC7A9 and SLC7A6 and SLC3A1
   Evidence: PMID 14770309, 14770310
   MetaNetX MNXR105939 Closed in the default model.

1022. MAR05879
   Na+ [extracellular] + ornithine [cytosol] + proline [extracellular] => Na+ [cytosol] + ornithine [extracellular] + proline [cytosol]
   Genes: SLC7A6
   Evidence: PMID 14770309, 14770310
   MetaNetX MNXR105875 Closed in the default model.

1023. MAR05946
   ornithine [extracellular] + tyrosine [cytosol] => ornithine [cytosol] + tyrosine [extracellular]
   Genes: SLC7A9 and SLC7A6 and SLC3A1
   Evidence: PMID 14770309, 14770310
   MetaNetX MNXR105941 Closed in the default model.

1024. MAR05889
   Na+ [extracellular] + ornithine [cytosol] + valine [extracellular] => Na+ [cytosol] + ornithine [extracellular] + valine [cytosol]
   Genes: SLC7A6
   Evidence: PMID 14770309, 14770310
   MetaNetX MNXR105885 Closed in the default model.

1025. MAR05949
   ornithine [extracellular] + proline [cytosol] => ornithine [cytosol] + proline [extracellular]
   Genes: SLC7A9 and SLC7A6 and SLC3A1
   Evidence: PMID 14770309, 14770310
   MetaNetX MNXR105943 Closed in the default model.

1026. MAR05894
   Na+ [extracellular] + ornithine [cytosol] + threonine [extracellular] => Na+ [cytosol] + ornithine [extracellular] + threonine [cytosol]
   Genes: SLC7A6
   Evidence: PMID 14770309, 14770310
   MetaNetX MNXR105890 Closed in the default model.

1027. MAR05951
   ornithine [extracellular] + valine [cytosol] => ornithine [cytosol] + valine [extracellular]
   Genes: SLC7A9 and SLC7A6 and SLC3A1
   Evidence: PMID 14770309, 14770310
   MetaNetX MNXR105945 Closed in the default model.

1028. MAR06301
   lysine [mitochondria] + ornithine [cytosol] + H+ [inner mitochondria] => H+ [mitochondria] + lysine [cytosol] + ornithine [mitochondria]
   Genes: SLC25A15 or SLC25A2
   Evidence: PMID 14598172
   MetaNetX MNXR106276 Closed in the default model.

1029. MAR05877
   lysine [cytosol] + Na+ [extracellular] + proline [extracellular] => lysine [extracellular] + Na+ [cytosol] + proline [cytosol]
   Genes: SLC7A6
   Evidence: PMID 14770309, 14770310
   MetaNetX MNXR105873 Closed in the default model.

1030. MAR05917
   lysine [extracellular] + proline [cytosol] => lysine [cytosol] + proline [extracellular]
   Genes: SLC7A9 and SLC7A6 and SLC3A1
   Evidence: PMID 14770309, 14770310
   MetaNetX MNXR105913 Closed in the default model.

1031. MAR05887
   lysine [cytosol] + Na+ [extracellular] + valine [extracellular] => lysine [extracellular] + Na+ [cytosol] + valine [cytosol]
   Genes: SLC7A6
   Evidence: PMID 14770309, 14770310
   MetaNetX MNXR105883 Closed in the default model.

1032. MAR05919
   lysine [extracellular] + valine [cytosol] => lysine [cytosol] + valine [extracellular]
   Genes: SLC7A9 and SLC7A6 and SLC3A1
   Evidence: PMID 14770309, 14770310
   MetaNetX MNXR105915 Closed in the default model.

1033. MAR05892
   lysine [cytosol] + Na+ [extracellular] + threonine [extracellular] => lysine [extracellular] + Na+ [cytosol] + threonine [cytosol]
   Genes: SLC7A6
   Evidence: PMID 14770309, 14770310
   MetaNetX MNXR105888 Closed in the default model.

1034. MAR05920
   lysine [extracellular] + threonine [cytosol] => lysine [cytosol] + threonine [extracellular]
   Genes: SLC7A9 and SLC7A6 and SLC3A1
   Evidence: PMID 14770309, 14770310
   MetaNetX MNXR105916 Closed in the default model.

1035. MAR06302
   lysine [cytosol] + ornithine [mitochondria] + H+ [inner mitochondria] => H+ [mitochondria] + lysine [mitochondria] + ornithine [cytosol]
   Genes: SLC25A15 or SLC25A2
   Evidence: PMID 14598172
   MetaNetX MNXR106282 Closed in the default model.

1036. MAR06321
   H+ [cytosol] + lysine [mitochondria] => H+ [mitochondria] + lysine [cytosol]
   Genes: SLC25A15 or SLC25A2
   Evidence: PMID 14598172, 8132483
   MetaNetX MNXR101267 Closed in the default model.

1037. MAR08016
   lysine [cytosol] => lysine [peroxisome]
   MetaNetX MNXR101269

1038. MAR08918
   lysine [cytosol] => lysine [nucleus]
   MetaNetX MNXR101269 Closed in the default model.

1039. MAR05091
   threonine [extracellular] => threonine [cytosol]
   Genes: (SLC7A8 and SLC3A2) or SLC7A2 or SLC7A5 or SLC36A1 or SLC7A10 or SLC7A1 or SLC43A1 or SLC7A7 or SLC7A3 or SLC43A2
   Evidence: PMID 12930836, 16288981, 911815, 10049700, 10574970, 11389679, 11557028, 11564694, 12824232, 14574404
   MetaNetX MNXR104852 Closed in the default model.

1040. MAR05509
   serine [cytosol] + threonine [extracellular] <=> serine [extracellular] + threonine [cytosol]
   Genes: SLC7A5
   Evidence: PMID 14770309, 14770310
   MetaNetX MNXR105548

1041. MAR05079
   serine [extracellular] => serine [cytosol]
   Genes: (SLC7A8 and SLC3A2) or SLC7A2 or SLC7A5 or SLC36A1 or SLC7A10 or SLC7A1 or SLC43A1 or SLC7A7 or SLC7A3 or SLC43A2
   Evidence: PMID 12930836, 16288981, 911815, 10049700, 10574970, 11389679, 11557028, 11564694, 12824232, 14574404
   MetaNetX MNXR104354 Closed in the default model.

1042. MAR05501
   serine [cytosol] + tryptophan [extracellular] <=> serine [extracellular] + tryptophan [cytosol]
   Genes: SLC7A5
   Evidence: PMID 14770309, 14770310
   MetaNetX MNXR105540

1043. MAR05503
   serine [cytosol] + tyrosine [extracellular] <=> serine [extracellular] + tyrosine [cytosol]
   Genes: SLC7A5
   Evidence: PMID 14770309, 14770310
   MetaNetX MNXR105542

1044. MAR05506
   proline [cytosol] + serine [extracellular] <=> proline [extracellular] + serine [cytosol]
   Genes: SLC7A5
   Evidence: PMID 14770309, 14770310
   MetaNetX MNXR105545

1045. MAR05322
   Na+ [extracellular] + proline [extracellular] => Na+ [cytosol] + proline [cytosol]
   Genes: SLC6A7 or SLC6A15 or SLC38A1 or SLC38A2 or SLC38A4 or SLC6A20
   Evidence: PMID 12845534, 10823827, 11452978, 15632147
   MetaNetX MNXR103197 Closed in the default model.

1046. MAR05087
   proline [cytosol] => proline [extracellular]
   Genes: SLC7A2 or SLC7A8 or SLC7A5 or SLC36A1 or SLC7A1 or SLC43A1 or SLC7A7 or SLC7A3 or SLC43A2
   Evidence: PMID 12930836, 16288981, 911815, 10049700, 10574970, 11389679, 11557028, 11564694, 12824232, 14574404
   MetaNetX MNXR103211 Closed in the default model.

1047. MAR05527
   proline [cytosol] + tryptophan [extracellular] <=> proline [extracellular] + tryptophan [cytosol]
   Genes: SLC7A5 or ABCA1
   Evidence: PMID 14770309, 14770310
   MetaNetX MNXR105565

1048. MAR05544
   proline [cytosol] + tyrosine [extracellular] <=> proline [extracellular] + tyrosine [cytosol]
   Genes: SLC7A5
   Evidence: PMID 14770309, 14770310
   MetaNetX MNXR105575

1049. MAR05564
   proline [cytosol] + valine [extracellular] <=> proline [extracellular] + valine [cytosol]
   Genes: SLC7A5
   Evidence: PMID 14770309, 14770310
   MetaNetX MNXR105593

1050. MAR05565
   proline [cytosol] + threonine [extracellular] <=> proline [extracellular] + threonine [cytosol]
   Genes: SLC7A5
   Evidence: PMID 14770309, 14770310
   MetaNetX MNXR105594

1051. MAR05740
   Na+ [extracellular] + proline [extracellular] + serine [cytosol] => Na+ [cytosol] + proline [cytosol] + serine [extracellular]
   Genes: SLC7A6
   Evidence: PMID 14770309, 14770310
   MetaNetX MNXR105747 Closed in the default model.

1052. MAR05641
   Na+ [extracellular] + proline [cytosol] + serine [extracellular] => Na+ [cytosol] + proline [extracellular] + serine [cytosol]
   Genes: SLC7A6 or SLC7A5
   Evidence: PMID 14770309, 14770310
   MetaNetX MNXR105655

1053. MAR05741
   methionine [cytosol] + Na+ [extracellular] + proline [extracellular] => methionine [extracellular] + Na+ [cytosol] + proline [cytosol]
   Genes: SLC7A6
   Evidence: PMID 14770309, 14770310
   MetaNetX MNXR105748 Closed in the default model.

1054. MAR05656
   methionine [extracellular] + Na+ [extracellular] + proline [cytosol] => methionine [cytosol] + Na+ [cytosol] + proline [extracellular]
   Genes: SLC7A6 or SLC7A5
   Evidence: PMID 14770309, 14770310
   MetaNetX MNXR105668

1055. MAR05771
   methionine [cytosol] + Na+ [extracellular] + valine [extracellular] => methionine [extracellular] + Na+ [cytosol] + valine [cytosol]
   Genes: SLC7A6
   Evidence: PMID 14770309, 14770310
   MetaNetX MNXR105773 Closed in the default model.

1056. MAR05658
   methionine [extracellular] + Na+ [extracellular] + valine [cytosol] => methionine [cytosol] + Na+ [cytosol] + valine [extracellular]
   Genes: SLC7A6 or SLC7A5
   Evidence: PMID 14770309, 14770310
   MetaNetX MNXR105670

1057. MAR05786
   methionine [cytosol] + Na+ [extracellular] + threonine [extracellular] => methionine [extracellular] + Na+ [cytosol] + threonine [cytosol]
   Genes: SLC7A6
   Evidence: PMID 14770309, 14770310
   MetaNetX MNXR105785 Closed in the default model.

1058. MAR05659
   methionine [extracellular] + Na+ [extracellular] + threonine [cytosol] => methionine [cytosol] + Na+ [cytosol] + threonine [extracellular]
   Genes: SLC7A6 or SLC7A5
   Evidence: PMID 14770309, 14770310
   MetaNetX MNXR105671

1059. MAR05112
   methionine [cytosol] => methionine [mitochondria]
   Evidence: PMID 911815, 12930836, 16288981
   MetaNetX MNXR101493 Closed in the default model.

1060. MAR05326
   Na+ [extracellular] + threonine [extracellular] => Na+ [cytosol] + threonine [cytosol]
   Genes: SLC6A15 or SLC38A1 or SLC38A2 or SLC38A4 or SLC6A14
   Evidence: PMID 12845534, 10823827, 11452978, 15632147
   MetaNetX MNXR104842 Closed in the default model.

1061. MAR05530
   threonine [cytosol] + tryptophan [extracellular] <=> threonine [extracellular] + tryptophan [cytosol]
   Genes: SLC7A5 or ABCA1
   Evidence: PMID 14770309, 14770310
   MetaNetX MNXR105568

1062. MAR05572
   threonine [cytosol] + valine [extracellular] <=> threonine [extracellular] + valine [cytosol]
   Genes: SLC7A5
   Evidence: PMID 14770309, 14770310
   MetaNetX MNXR105601

1063. MAR05785
   Na+ [extracellular] + serine [cytosol] + threonine [extracellular] => Na+ [cytosol] + serine [extracellular] + threonine [cytosol]
   Genes: SLC7A6 or SLC1A5 or SLC1A4
   Evidence: PMID 14770309, 14770310
   MetaNetX MNXR104847 Closed in the default model.

1064. MAR05508
   serine [cytosol] + valine [extracellular] <=> serine [extracellular] + valine [cytosol]
   Genes: SLC7A5
   Evidence: PMID 14770309, 14770310
   MetaNetX MNXR105547

1065. MAR05636
   Na+ [extracellular] + serine [extracellular] + tryptophan [cytosol] => Na+ [cytosol] + serine [cytosol] + tryptophan [extracellular]
   Genes: SLC7A6 or SLC7A5
   Evidence: PMID 14770309, 14770310
   MetaNetX MNXR105651

1066. MAR05665
   Na+ [extracellular] + serine [cytosol] + tryptophan [extracellular] => Na+ [cytosol] + serine [extracellular] + tryptophan [cytosol]
   Genes: SLC7A6 or SLC7A5
   Evidence: PMID 14770309, 14770310
   MetaNetX MNXR105677

1067. MAR05638
   Na+ [extracellular] + serine [extracellular] + tyrosine [cytosol] => Na+ [cytosol] + serine [cytosol] + tyrosine [extracellular]
   Genes: SLC7A6 or SLC7A5
   Evidence: PMID 14770309, 14770310
   MetaNetX MNXR105653

1068. MAR05695
   Na+ [extracellular] + serine [cytosol] + tyrosine [extracellular] => Na+ [cytosol] + serine [extracellular] + tyrosine [cytosol]
   Genes: SLC7A6
   Evidence: PMID 14770309, 14770310
   MetaNetX MNXR105707 Closed in the default model.

1069. MAR05643
   Na+ [extracellular] + serine [extracellular] + valine [cytosol] => Na+ [cytosol] + serine [cytosol] + valine [extracellular]
   Genes: SLC7A6 or SLC7A5
   Evidence: PMID 14770309, 14770310
   MetaNetX MNXR105656

1070. MAR05770
   Na+ [extracellular] + serine [cytosol] + valine [extracellular] => Na+ [cytosol] + serine [extracellular] + valine [cytosol]
   Genes: SLC7A6
   Evidence: PMID 14770309, 14770310
   MetaNetX MNXR105772 Closed in the default model.